Fluorobenzoate degradation in Escherichia coli DEC3D
Subsystem of AGORA2 Escherichia coli DEC3D, a genome-scale metabolic model of Escherichia coli DEC3D, version 2.01. It holds 3 reactions and 1 gene.

reaction | equation | compartment | EC | gene rule | PMID
3FCHDCOR: 3-fluorocyclohexadiene-cis,cis-1,2-diol-1-carboxylate:NAD+oxidoreductase (decarboxylating) | 3-Fluorocyclohexadiene-cis,cis-1,2-diol-1-carboxylate + NAD+ → 3-Fluorocatechol + CO2 + NADH | cytosol | - | WP_000347633.1 | -
4FCHDCOR: 4-fluorocyclohexadiene-cis,cis-1,2-diol-1-carboxylate:NAD+oxidoreductase (decarboxylating) | 4-Fluorocyclohexadiene-cis,cis-1,2-diol-1-carboxylate + NAD+ ⇌ 4-Fluorocatechol + CO2 + NADH | cytosol | - | WP_000347633.1 | -
5FCHDCOR: 5-Fluorocyclohexadiene-cis,cis-1,2-diol-1-carboxylate:NAD+oxidoreductase (decarboxylating) | 5-Fluorocyclohexadiene-cis,cis-1,2-diol-1-carboxylate + NAD+ ⇌ 4-Fluorocatechol + CO2 + NADH | cytosol | - | WP_000347633.1 | -